Folate biosynthesis in Acidithiobacillus ferrooxidans ATCC 23270
Subsystem of KBase model GCF_000021485.1, a genome-scale metabolic model of Acidithiobacillus ferrooxidans ATCC 23270. It holds 14 reactions and 9 genes.
The model file names no subsystems; reactions are grouped by the subsystem or pathway that their identifiers have in BiGG, VMH, KEGG or MetaCyc, so a group may be only a fragment of its pathway.

- NADH + H+ + Dihydrobiopterin <-> NAD + Tetrahydrobiopterin in the cytosol. 5,6,7,8-tetrahydrobiopterin:NAD+ oxidoreductase (EC 1.5.1.34, 1.6.99.7), encoded by AFE_RS14120.
- NADPH + H+ + Dihydrobiopterin <-> NADP + Tetrahydrobiopterin in the cytosol. 5,6,7,8-tetrahydrobiopterin:NADP+ oxidoreductase (EC 1.5.1.34), encoded by AFE_RS14120.
- L-Glutamine + Chorismate <-> L-Glutamate + ADC in the cytosol. chorismate:L-glutamine aminotransferase (EC 2.6.1.85), encoded by AFE_RS14865 or AFE_RS14865 or pabB.
- ATP + L-Glutamate + Dihydropteroate -> ADP + Phosphate + H+ + Dihydrofolate in the cytosol. 7,8-dihydropteroate:L-glutamate ligase (ADP-forming) (EC 6.3.2.12, 6.3.2.17), encoded by AFE_RS09535.
- ATP + L-Glutamate + Tetrahydrofolate -> ADP + Phosphate + H+ + THF-L-glutamate in the cytosol. Tetrahydrofolate:L-glutamate gamma-ligase (ADP-forming) (EC 6.3.2.17), encoded by AFE_RS09535.
- ADC -> Pyruvate + H+ + ABEE in the cytosol. 4-amino-4-deoxychorismate pyruvate-lyase (EC 4.1.3.38), encoded by pabC.
- ABEE + 2-Amino-4-hydroxy-6-hydroxymethyl-7-8-dihydropteridinediphosphate -> PPi + H+ + Dihydropteroate in the cytosol. 2-amino-4-hydroxy-6-hydroxymethyl-7,8-dihydropteridine-diphosphate:4-aminobenzoate 2-amino-4-hydroxydihydropteridine-6-methenyltransferase (EC 2.5.1.15), encoded by folP.
- ABEE + 6-hydroxymethyl dihydropterin <-> H2O + Dihydropteroate in the cytosol. 2-amino-4-hydroxy-6-hydroxymethyl-7,8-dihydropteridine:4-aminobenzoate 2-amino-4-hydroxydihydropteridine-6-methenyltransferase (EC 2.5.1.15), encoded by folP.
- H2O + GTP -> Formamidopyrimidine nucleoside triphosphate in the cytosol. GTP 8,9-hydrolase (EC 3.5.4.16), encoded by folE2.
- H2O + Formamidopyrimidine nucleoside triphosphate <-> Formate + H+ + 2,5-Diaminopyrimidine nucleoside triphosphate in the cytosol. formamidopyrimidine nucleoside triphosphate amidohydrolase (EC 3.5.4.16), encoded by folE2.
- 2,5-Diaminopyrimidine nucleoside triphosphate <-> 2,5-Diamino-6-(5'-triphosphoryl-3',4'-trihydroxy-2'-oxopentyl)- amino-4-oxopyrimidine in the cytosol. 2,5-Diaminopyrimidine nucleoside triphosphate mutase (EC 3.5.4.16), encoded by folE2.
- 2,5-Diamino-6-(5'-triphosphoryl-3',4'-trihydroxy-2'-oxopentyl)- amino-4-oxopyrimidine -> H2O + 7,8-Dihydroneopterin 3'-triphosphate in the cytosol. 2-Amino-4-hydroxy-6-(erythro-1,2,3-trihydroxypropyl) dihydropteridine triphosphate hydrolase (EC 3.5.4.16), encoded by folE2.
- 3 H2O + 7,8-Dihydroneopterin 3'-triphosphate -> 3 Phosphate + 3 H+ + Dihydroneopterin in the cytosol. 2-Amino-4-hydroxy-6-(erythro-1,2,3-trihydroxypropyl) dihydropteridine triphosphate phosphohydrolase (alkaline optimum) (EC 3.1.3.1), encoded by AFE_RS10605.
- Dihydroneopterin <-> Glycolaldehyde + 6-hydroxymethyl dihydropterin in the cytosol. 2-amino-4-hydroxy-6-(D-erythro-1,2,3-trihydroxypropyl)-7,8-dihydropteridine glycolaldehyde-lyase (EC 4.1.2.25), encoded by folB.

Genes: folP, folB, folE2, AFE_RS10605, AFE_RS14120, pabC, AFE_RS14865, pabB, AFE_RS09535